Path2Models BMID000000142734: Glycerophospholipid metabolism
Organism: alpha proteobacterium HIMB5
15 reactions and 11 genes.
The model assigns no subsystems; reactions are grouped by the KEGG pathway of their KEGG reaction, so a group may be only a fragment of its pathway. Arrows are two-way because the pipeline did not curate directions.

reaction | equation | compartment | EC | gene rule | PMID
MNXR58187_i: CDP-diacylglycerol:L-serine 3-phosphatidyltransferase | H(+) + CMP + 3-sn-phosphatidyl-L-serine <-> a CDP-diacylglycerol + L-serine | intracellular | 2.7.8.8 | HIMB5_00002370 | -
MNXR5890_i: CTP:phosphatidate cytidyltransferase | H(+) + diphosphate(3-) + a CDP-diacylglycerol <-> H(+) + a 1,2-diacylglycerol-3-phosphate + CTP(3-) | intracellular | 2.7.7.41 | HIMB5_00005670 | -
MNXR7806_i: acyl-CoA:1-acyl-sn-glycerol-3-phosphate 2-O-acyltransferase | a 1,2-diacylglycerol-3-phosphate + CoA <-> 1-acyl-sn-glycerol 3-phosphate + acyl-CoA | intracellular | 2.3.1.51 | HIMB5_00013050 | -
MNXR6027_i: acyl-CoA:sn-glycerol-3-phosphate 1-O-acyltransferase | CoA + 1-acyl-sn-glycerol 3-phosphate <-> acyl-CoA + sn-glycerol 3-phosphate(2-) | intracellular | 2.3.1.15 | HIMB5_00006940 or HIMB5_00007380 | -
MNXR2803_i: sn-Glycero-3-phosphoethanolamine glycerophosphohydrolase | H2O + sn-glycero-3-phosphoethanolamine zwitterion <-> H(+) + ethanolamine + sn-glycerol 3-phosphate(2-) | intracellular | 3.1.4.2, 3.1.4.46 | HIMB5_00004100 | -
MNXR57369_i: L-1-phosphatidylethanolamine:L-serine phosphatidyltransferase | ethanolamine + 3-sn-phosphatidyl-L-serine <-> sn-glycero-3-phosphoethanolamine zwitterion + L-serine | intracellular | 2.7.8.29 | HIMB5_00002360 | -
MNXR56304_i: Phsophatidyl-L-serine carboxy-lyase | H(+) + 3-sn-phosphatidyl-L-serine <-> CO(2) + sn-glycero-3-phosphoethanolamine zwitterion | intracellular | 4.1.1.65 | HIMB5_00002360 | -
MNXR2438_i: sn-Glycerol-3-phosphate:NAD+ 2-oxidoreductase | H(+) + NADH(2-) + glycerone phosphate <-> sn-glycerol 3-phosphate(2-) + NAD(+) | intracellular | 1.1.1.261, 1.1.1.8, 1.1.1.94 | HIMB5_00009290 | -
MNXR2439_i: sn-Glycerol-3-phosphate:NADP+ 2-oxidoreductase | H(+) + NADPH + glycerone phosphate <-> NADP(+) + sn-glycerol 3-phosphate(2-) | intracellular | 1.1.1.261, 1.1.1.94 | HIMB5_00009290 | -
MNXR56093_i: Phosphatidylglycerophosphate phosphohydrolase | H2O + 3-(3-sn-phosphatidyl)-sn-glycerol 1-phosphate <-> sn-glycerol 3-phosphate(2-) + phosphate | intracellular | 3.1.3.27 | HIMB5_00005930 | -
MNXR2802_i: sn-Glycero-3-phosphocholine glycerophosphohydrolase | H2O + L-alpha-glycerophosphocholine <-> H(+) + sn-glycerol 3-phosphate(2-) + choline | intracellular | 3.1.4.2, 3.1.4.46 | HIMB5_00004100 | -
MNXR1099_i: CDP-diacylglycerol:sn-glycerol-3-phosphate 3-phosphatidyltransferase | H(+) + CMP + 3-(3-sn-phosphatidyl)-sn-glycerol 1-phosphate <-> a CDP-diacylglycerol + sn-glycerol 3-phosphate(2-) | intracellular | 2.7.8.5 | HIMB5_00001680 | -
MNXR1417_i: ATP:1,2-diacylglycerol 3-phosphotransferase | H(+) + a 1,2-diacylglycerol-3-phosphate + ADP <-> ATP + 1,2-diacyl-sn-glycerol | intracellular | 2.7.1.107 | HIMB5_00006100 | -
MNXR4097_i: 1,2-diacyl-sn-glycerol 3-phosphate phosphohydrolase | 1,2-diacyl-sn-glycerol + phosphate <-> a 1,2-diacylglycerol-3-phosphate + H2O | intracellular | 3.1.3.4, 3.1.3.81 | HIMB5_00006100 | -
MNXR61271_i: CTP:1,2-diacyl-sn-glycerol 3-phosphotransferase | H(+) + a 1,2-diacylglycerol-3-phosphate + CDP <-> 1,2-diacyl-sn-glycerol + CTP(3-) | intracellular | 2.7.1.174 | HIMB5_00006100 | -